Pantoea.dispersa_25_model (LanCong07/maize): Transport, Inner Membrane
Organism: Pantoea dispersa
7 reactions and 2 genes.
The model file names no subsystems; reactions are grouped by the subsystem or pathway that their identifiers have in BiGG, VMH, KEGG or MetaCyc, so a group may be only a fragment of its pathway.

1. D-alanyl-D-alanine (DalaDala) transport via ABC system (periplasm)
   D-Alanyl-D-alanine [periplasm] + ATP [cytosol] + H2O [cytosol] → ADP [cytosol] + D-Alanyl-D-alanine [cytosol] + H+ [cytosol] + Phosphate [cytosol]
   Genes: bin1_fa_14

2. L-Cysteinylglycine (Cys-Gly) transport via ABC system (periplasm)
   ATP [cytosol] + Cys Gly [periplasm] + H2O [cytosol] → ADP [cytosol] + Cys Gly [cytosol] + H+ [cytosol] + Phosphate [cytosol]
   Genes: bin1_fa_14

3. CO2 transporter via diffusion (periplasm)
   CO2 [periplasm] ⇌ CO2 [cytosol]
   Genes: none (spontaneous)

4. D-alanine transport via ABC peptide transporter
   D-Alanine [periplasm] + ATP [cytosol] + H2O [cytosol] → ADP [cytosol] + D-Alanine [cytosol] + H+ [cytosol] + Phosphate [cytosol]

5. H2O transport via diffusion (periplasm)
   H2O [periplasm] ⇌ H2O [cytosol]
   Genes: none (spontaneous)

6. Indole transport via proton symport, irreversible (periplasm)
   H+ [periplasm] + Indole [periplasm] → H+ [cytosol] + Indole [cytosol]
   Genes: bin1_fa_13

7. Inorganic diphosphatase (one proton translocation) (periplasm), EC 3.6.1.1
   H2O [cytosol] + Diphosphate [cytosol] → H+ [periplasm] + 2 Phosphate [cytosol]

Genes: bin1_fa_14, bin1_fa_13